# Cardiolipin Biosynthesis CL(15:0/18:0/i-18:0/i-20:0) (PW305530)

Organism: Mus musculus
Category: Metabolic
Propagated by homology from PW223555

## Description
Cardiolipin (CL) is an important component of the inner mitochondrial membrane where it constitutes about 20% of the total lipid composition. It is essential for the optimal function of numerous enzymes that are involved in mitochondrial energy metabolism (Wikipedia). Cardiolipin biosynthesis occurs mainly in the mitochondria, but there also exists an alternative synthesis route for CDP-diacylglycerol that takes place in the endoplasmic reticulum. This second route may supplement this pathway. All membrane-localized enzymes are coloured dark green in the image. First, dihydroxyacetone phosphate (or glycerone phosphate) from glycolysis is used by the cytosolic enzyme glycerol-3-phosphate dehydrogenase [NAD(+)] to synthesize sn-glycerol 3-phosphate. Second, the mitochondrial outer membrane enzyme glycerol-3-phosphate acyltransferase esterifies an acyl-group to the sn-1 position of sn-glycerol 3-phosphate to form 1-acyl-sn-glycerol 3-phosphate (lysophosphatidic acid or LPA). Third, the enzyme 1-acyl-sn-glycerol-3-phosphate acyltransferase converts LPA into phosphatidic acid (PA or 1,2-diacyl-sn-glycerol 3-phosphate) by esterifying an acyl-group to the sn-2 position of the glycerol backbone. PA is then transferred to the inner mitochondrial membrane to continue cardiolipin synthesis. Fourth, magnesium-dependent phosphatidate cytidylyltransferase catalyzes the conversion of PA into CDP-diacylglycerol. Fifth, CDP-diacylglycerol--glycerol-3-phosphate 3-phosphatidyltransferase synthesizes phosphatidylglycerophosphate (PGP). Sixth, phosphatidylglycerophosphatase and protein-tyrosine phosphatase dephosphorylates PGP to form phosphatidylglycerol (PG). Last, cardiolipin synthase catalyzes the synthesis of cardiolipin by transferring a phosphatidyl group from a second CDP-diacylglycerol to PG. It requires a divalent metal cation cofactor.

## Reactions among these elements
1. Dihydroxyacetone phosphate + NADH => Glycerol 3-phosphate + NAD; catalysed by Glycerol-3-phosphate dehydrogenase [NAD(+)], cytoplasmic (Gpd1)
2. CDP-DG(15:0/15:0) + Glycerol 3-phosphate => PGP(15:0/15:0) + Cytidine monophosphate; catalysed by CDP-diacylglycerol--glycerol-3-phosphate 3-phosphatidyltransferase, mitochondrial

## Proteins
Glycerol-3-phosphate dehydrogenase [NAD(+)], cytoplasmic (Gpd1, P13707); Glycerol-3-phosphate dehydrogenase [NAD(+)], cytoplasmic (Gpd1, Q5DTS5); 1-Acyl-sn-glycerol-3-phosphate acyltransferase epsilon (Agpat5, Q9D1E8); 1-acyl-sn-glycerol-3-phosphate acyltransferase epsilon (Agpat5, Q8CGN6); Phosphatidate cytidylyltransferase 2 (Cds2, Q99L43); Phosphatidate cytidylyltransferase 2 (Cds2, Q6NSU1); CDP-diacylglycerol--glycerol-3-phosphate 3-phosphatidyltransferase, mitochondrial (Pgs1, Q8BHF7); CDP-diacylglycerol--glycerol-3-phosphate 3-phosphatidyltransferase, mitochondrial (Pgs1, Q8R4R7); Phosphatidylglycerophosphatase and protein-tyrosine phosphatase 1 (Ptpmt1, Q66GT5); Phosphatidylglycerophosphatase and protein-tyrosine phosphatase 1 (Ptpmt1, Q9D622); Glycerol-3-phosphate acyltransferase; Cardiolipin synthase

## Genes in the diagram
Gpam, Crls1

## Metabolites
CDP-DG(15:0/15:0); Coenzyme A; Cytidine monophosphate; Cytidine triphosphate; Dihydroxyacetone phosphate; Glycerol 3-phosphate; Hydrogen Ion; LysoPA(15:0/0:0); NAD; NADH; Oleoyl-CoA; PA(15:0/15:0); PG(16:0/16:0); PGP(15:0/15:0); Phosphate; Pyrophosphate; Tetradecanoyl-CoA ; Water